# Riboflavin metabolism - Chlamydia pecorum P787
KEGG pathway cpec00740
Organism: Chlamydia pecorum P787 (Prokaryotes > Bacteria > Chlamydiota > Chlamydia)
Projected from a reference pathway through KEGG orthologs, so not all of it need apply to this organism.
Class: Metabolism > Metabolism of cofactors and vitamins

## Riboflavin biosynthesis, plants and bacteria, GTP => riboflavin/FMN/FAD (module M00125, partly present)
1) GTP => 2,5-Diamino-6-(5-phospho-D-ribosylamino)pyrimidin-4(3H)-one. GTP + 4 H2O <=> Formate + 2,5-Diamino-6-(5-phospho-D-ribosylamino)pyrimidin-4(3H)-one + 2 Orthophosphate (R00425, EC 3.5.4.25). Catalysed by 3,4-dihydroxy 2-butanone 4-phosphate synthase / GTP cyclohydrolase II: ribA_ribB (CPE3_0854).
2) 2,5-Diamino-6-(5-phospho-D-ribosylamino)pyrimidin-4(3H)-one => 5-Amino-6-(5'-phosphoribosylamino)uracil. 2,5-Diamino-6-(5-phospho-D-ribosylamino)pyrimidin-4(3H)-one + H2O <=> 5-Amino-6-(5'-phosphoribosylamino)uracil + Ammonia (R03459, EC 3.5.4.26). Catalysed by diaminohydroxyphosphoribosylaminopyrimidine deaminase / 5-amino-6-(5-phosphoribosylamino)uracil reductase: ribD (CPE3_0855).
3) 5-Amino-6-(5'-phosphoribosylamino)uracil => 5-Amino-6-(5'-phospho-D-ribitylamino)uracil. 5-Amino-6-(5'-phospho-D-ribitylamino)uracil + NADP+ <=> 5-Amino-6-(5'-phosphoribosylamino)uracil + NADPH + H+ (R03458, EC 1.1.1.193). Catalysed by diaminohydroxyphosphoribosylaminopyrimidine deaminase / 5-amino-6-(5-phosphoribosylamino)uracil reductase: ribD.
4) 5-Amino-6-(5'-phospho-D-ribitylamino)uracil => 5-Amino-6-(1-D-ribitylamino)uracil. Reaction R07280. No gene is listed for this step.
5) New starting compound: D-Ribulose 5-phosphate => L-3,4-Dihydroxybutan-2-one 4-phosphate. D-Ribulose 5-phosphate <=> L-3,4-Dihydroxybutan-2-one 4-phosphate + Formate (R07281, EC 4.1.99.12). Catalysed by 3,4-dihydroxy 2-butanone 4-phosphate synthase / GTP cyclohydrolase II: ribA_ribB.
6) 5-Amino-6-(1-D-ribitylamino)uracil + L-3,4-Dihydroxybutan-2-one 4-phosphate => 6,7-Dimethyl-8-(D-ribityl)lumazine. 5-Amino-6-(1-D-ribitylamino)uracil + L-3,4-Dihydroxybutan-2-one 4-phosphate <=> 6,7-Dimethyl-8-(D-ribityl)lumazine + 2 H2O + Orthophosphate (R04457, EC 2.5.1.78). Catalysed by 6,7-dimethyl-8-ribityllumazine synthase: ribH (CPE3_0853).
7) 6,7-Dimethyl-8-(D-ribityl)lumazine => Riboflavin. 2 6,7-Dimethyl-8-(D-ribityl)lumazine <=> Riboflavin + 5-Amino-6-(1-D-ribitylamino)uracil (R00066, EC 2.5.1.9). Catalysed by riboflavin synthase: ribE (CPE3_0218).
8) Riboflavin => FMN. ATP + Riboflavin <=> ADP + FMN (R00549, EC 2.7.1.26). Catalysed by riboflavin kinase / FMN adenylyltransferase: ribF (CPE3_0447).
9) FMN => FAD. ATP + FMN <=> Diphosphate + FAD (R00161, EC 2.7.7.2). Catalysed by riboflavin kinase / FMN adenylyltransferase: ribF.

## Further reactions
Dimethylallyl phosphate + Reduced FMN => Prenylated FMNH2. Dimethylallyl phosphate + Reduced FMN <=> Prenylated FMNH2 + Orthophosphate (R11225, EC 2.5.1.129). Catalysed by flavin prenyltransferase: ubiD (CPE3_0502).
